One subsystem of NP_bin_25_pep (JianfengLiu1/Biohydrogen_GEMs_iMeta), a genome-scale metabolic model of an organism or community that the file does not name: 99 reactions and 89 genes.
The model file names no subsystems; reactions are grouped by the subsystem or pathway that their identifiers have in BiGG, VMH, KEGG or MetaCyc, so a group may be only a fragment of its pathway.

- 2-Phosphoglycolate [extracellular space] + H+ [extracellular space] <=> 2-Phosphoglycolate [cytosol] + H+ [cytosol]. 2 Phosphoglycolate transport inout via proton symport, no gene assigned.
- Acetate [cytosol] + H+ [extracellular space] => Acetate [extracellular space] + H+ [cytosol]. Acetate reversible transport via proton symport, no gene assigned.
- Ala-Gln [extracellular space] + ATP [cytosol] + H2O [cytosol] => ADP [cytosol] + Ala-Gln [cytosol] + H+ [cytosol] + Phosphate [cytosol]. Dipeptide transport via ABC system ala-gln, no gene assigned.
- L-alanylglycine [extracellular space] + ATP [cytosol] + H2O [cytosol] => ADP [cytosol] + L-alanylglycine [cytosol] + H+ [cytosol] + Phosphate [cytosol]. Dipeptide transport via ABC system ala-gly, no gene assigned.
- Ala-His [extracellular space] + ATP [cytosol] + H2O [cytosol] => ADP [cytosol] + Ala-His [cytosol] + H+ [cytosol] + Phosphate [cytosol]. Dipeptide transport via ABC system ala-his, no gene assigned.
- Ala-Leu [extracellular space] + ATP [cytosol] + H2O [cytosol] => ADP [cytosol] + Ala-Leu [cytosol] + H+ [cytosol] + Phosphate [cytosol]. Dipeptide transport via ABC system ala-leu, no gene assigned.
- Ala-L-Thr-L [extracellular space] + ATP [cytosol] + H2O [cytosol] => ADP [cytosol] + Ala-L-Thr-L [cytosol] + H+ [cytosol] + Phosphate [cytosol]. Dipeptide transport via ABC system ala-thr, no gene assigned.
- L-Alanine [extracellular space] + ATP [cytosol] + H2O [cytosol] => ADP [cytosol] + L-Alanine [cytosol] + H+ [cytosol] + Phosphate [cytosol]. L-alanine transport via ABC system, encoded by NP_bin_25_GM000460 or NP_bin_25_GM001127 or NP_bin_25_GM001526 or (NP_bin_25_GM000385 and NP_bin_25_GM000386 and NP_bin_25_GM001036 and NP_bin_25_GM001037 and NP_bin_25_GM001038).
- L-Arabinose [extracellular space] + ATP [cytosol] + H2O [cytosol] => ADP [cytosol] + L-Arabinose [cytosol] + H+ [cytosol] + Phosphate [cytosol]. L-arabinose transport via ABC system (EC 3.6.3.17), encoded by NP_bin_25_GM001514 and NP_bin_25_GM001515 and NP_bin_25_GM001516.
- L-Arabinose [extracellular space] + H+ [extracellular space] => L-Arabinose [cytosol] + H+ [cytosol]. L-arabinose transport via proton symport, encoded by NP_bin_25_GM000306.
- L-Aspartate [extracellular space] + ATP [cytosol] + H2O [cytosol] => ADP [cytosol] + L-Aspartate [cytosol] + H+ [cytosol] + Phosphate [cytosol]. L-aspartate transport via ABC system (EC 3.6.3.21), encoded by NP_bin_25_GM000460 or NP_bin_25_GM001127 or NP_bin_25_GM001526.
- ATP [cytosol] + Calcium [cytosol] + H2O [cytosol] => ADP [cytosol] + Calcium [extracellular space] + H+ [cytosol] + Phosphate [cytosol]. Calcium efflux  via ABC system (EC 3.6.3.8), encoded by NP_bin_25_GM000752.
- ATP [cytosol] + Cadmium [cytosol] + H2O [cytosol] => ADP [cytosol] + Cadmium [extracellular space] + H+ [cytosol] + Phosphate [cytosol]. Cadmium transport out via ABC system (EC 3.6.3.3, 3.6.3.46), encoded by NP_bin_25_GM001509.
- ATP [cytosol] + Cellobiose [extracellular space] + H2O [cytosol] => ADP [cytosol] + Cellobiose [cytosol] + H+ [cytosol] + Phosphate [cytosol]. Cellobiose transport via ATP transporter, encoded by NP_bin_25_GM000568 or (NP_bin_25_GM000483 and NP_bin_25_GM001414).
- ATP [cytosol] + L-Cysteine [extracellular space] + H2O [cytosol] => ADP [cytosol] + L-Cysteine [cytosol] + H+ [cytosol] + Phosphate [cytosol]. L-cysteine transport via ABC system (EC 3.6.3.21), encoded by NP_bin_25_GM000460 or NP_bin_25_GM001127 or NP_bin_25_GM001526.
- ATP [cytosol] + Copper [extracellular space] + H2O [cytosol] => ADP [cytosol] + Copper [cytosol] + H+ [cytosol] + Phosphate [cytosol]. Copper transport via ABC system (EC 3.6.3.4), encoded by NP_bin_25_GM001228.
- Dextrin [extracellular space] + H+ [extracellular space] => Dextrin [cytosol] + H+ [cytosol]. Dextrin transport in via proton symport, no gene assigned.
- Ala L asp L [extracellular space] + ATP [cytosol] + H2O [cytosol] => ADP [cytosol] + Ala L asp L [cytosol] + H+ [cytosol] + Phosphate [cytosol]. Dipeptide transport via ABC system  ala asp, encoded by NP_bin_25_GM000477 and NP_bin_25_GM000820 and NP_bin_25_GM000821.
- ATP [cytosol] + Gly glu L [extracellular space] + H2O [cytosol] => ADP [cytosol] + Gly glu L [cytosol] + H+ [cytosol] + Phosphate [cytosol]. Dipeptide transport via ABC system  gly glu, encoded by NP_bin_25_GM000477 and NP_bin_25_GM000820 and NP_bin_25_GM000821.
- ATP [cytosol] + H2O [cytosol] + Met L ala L C8H16N2O3S [extracellular space] => ADP [cytosol] + H+ [cytosol] + Met L ala L C8H16N2O3S [cytosol] + Phosphate [cytosol]. Dipeptide transport via ABC system  met ala, encoded by NP_bin_25_GM000477 and NP_bin_25_GM000820 and NP_bin_25_GM000821.
- ATP [cytosol] + Gly asp L [extracellular space] + H2O [cytosol] => ADP [cytosol] + Gly asp L [cytosol] + H+ [cytosol] + Phosphate [cytosol]. Dipeptide transport via ABC system  gly asp, encoded by NP_bin_25_GM000477 and NP_bin_25_GM000820 and NP_bin_25_GM000821.
- ATP [cytosol] + Gly pro L C7H12N2O3 [extracellular space] + H2O [cytosol] => ADP [cytosol] + Gly pro L C7H12N2O3 [cytosol] + H+ [cytosol] + Phosphate [cytosol]. Dipeptide transport via ABC system  gly pro L, encoded by NP_bin_25_GM000477 and NP_bin_25_GM000820 and NP_bin_25_GM000821.
- ATP [cytosol] + Cys Gly [extracellular space] + H2O [cytosol] => ADP [cytosol] + Cys Gly [cytosol] + H+ [cytosol] + Phosphate [cytosol]. Dipeptide transport via ABC system  cgly, encoded by NP_bin_25_GM000477 and NP_bin_25_GM000820 and NP_bin_25_GM000821.
- Ala L glu L [extracellular space] + ATP [cytosol] + H2O [cytosol] => ADP [cytosol] + Ala L glu L [cytosol] + H+ [cytosol] + Phosphate [cytosol]. Dipeptide transport via ABC system  ala glu, encoded by NP_bin_25_GM000477 and NP_bin_25_GM000820 and NP_bin_25_GM000821.
- ATP [cytosol] + Gly asn L [extracellular space] + H2O [cytosol] => ADP [cytosol] + Gly asn L [cytosol] + H+ [cytosol] + Phosphate [cytosol]. Dipeptide transport via ABC system  gly asn, encoded by NP_bin_25_GM000477 and NP_bin_25_GM000820 and NP_bin_25_GM000821.
- ATP [cytosol] + Fe2+ [extracellular space] + H2O [cytosol] => ADP [cytosol] + Fe2+ [cytosol] + H+ [cytosol] + Phosphate [cytosol]. Iron (II) transport via ABC system, encoded by NP_bin_25_GM000787 or NP_bin_25_GM001234.
- ATP [cytosol] + Iron (Fe3+) [extracellular space] + H2O [cytosol] => ADP [cytosol] + Iron (Fe3+) [cytosol] + H+ [cytosol] + Phosphate [cytosol]. Iron (III) transport via ABC system (EC 3.6.3.30), encoded by NP_bin_25_GM000364 or NP_bin_25_GM001233 or (NP_bin_25_GM001233 and NP_bin_25_GM001234).
- Galactitol [extracellular space] + Phosphoenolpyruvate [cytosol] => Galactitol 1-phosphate [cytosol] + Pyruvate [cytosol]. Galactitol transport via PEP:Pyr PTS, no gene assigned.
- ATP [cytosol] + D-Galactose [extracellular space] + H2O [cytosol] => ADP [cytosol] + D-Galactose [cytosol] + H+ [cytosol] + Phosphate [cytosol]. D-galactose transport via ABC system (EC 3.6.3.17), encoded by NP_bin_25_GM001215 and NP_bin_25_GM001216 and NP_bin_25_GM001217.
- D-Galactose [extracellular space] + H+ [extracellular space] => D-Galactose [cytosol] + H+ [cytosol]. D galactose transport in via proton symport, encoded by NP_bin_25_GM001109.
- ATP [cytosol] + D-Glucose [extracellular space] + H2O [cytosol] => ADP [cytosol] + D-Glucose [cytosol] + H+ [cytosol] + Phosphate [cytosol]. D-glucose transport via ABC system (EC 3.6.3.17), encoded by NP_bin_25_GM000372 or (NP_bin_25_GM000273 and NP_bin_25_GM000312) or (NP_bin_25_GM001054 and NP_bin_25_GM001448 and NP_bin_25_GM001772) or (NP_bin_25_GM001215 and NP_bin_25_GM001216 and NP_bin_25_GM001217).
- ATP [cytosol] + L-Glutamine [extracellular space] + H2O [cytosol] => ADP [cytosol] + L-Glutamine [cytosol] + H+ [cytosol] + Phosphate [cytosol]. L-glutamine transport via ABC system (EC 3.6.3.21), encoded by NP_bin_25_GM000460 or NP_bin_25_GM001127 or NP_bin_25_GM001526.
- ATP [cytosol] + Beta-1,3/1,4-glucan (Barley, n=6, Glc beta1->3,4 Glc) [extracellular space] + H2O [cytosol] => ADP [cytosol] + Beta-1,3/1,4-glucan (Barley, n=6, Glc beta1->3,4 Glc) [cytosol] + H+ [cytosol] + Phosphate [cytosol]. Glucan transport via ATP transporter, encoded by NP_bin_25_GM000022 and NP_bin_25_GM000569 and NP_bin_25_GM000884 and NP_bin_25_GM000885.
- ATP [cytosol] + Beta-1,3/1,4-glucan (Barley, n=4, Glc beta1->3,4 Glc) [extracellular space] + H2O [cytosol] => ADP [cytosol] + Beta-1,3/1,4-glucan (Barley, n=4, Glc beta1->3,4 Glc) [cytosol] + H+ [cytosol] + Phosphate [cytosol]. Glucan transport via ATP transporter, encoded by NP_bin_25_GM000022 and NP_bin_25_GM000569 and NP_bin_25_GM000884 and NP_bin_25_GM000885.
- ATP [cytosol] + L-Glutamate [extracellular space] + H2O [cytosol] => ADP [cytosol] + L-Glutamate [cytosol] + H+ [cytosol] + Phosphate [cytosol]. L-glutamate transport via ABC system (EC 3.6.3.21), encoded by NP_bin_25_GM000460 or NP_bin_25_GM001127 or NP_bin_25_GM001526.
- ATP [cytosol] + Glycerol 3-phosphate [extracellular space] + H2O [cytosol] => ADP [cytosol] + Glycerol 3-phosphate [cytosol] + H+ [cytosol] + Phosphate [cytosol]. Sn-Glycerol 3-phosphate transport via ABC system (EC 3.6.3.20), encoded by (NP_bin_25_GM000176 and NP_bin_25_GM001361) or (NP_bin_25_GM000641 and NP_bin_25_GM000928).
- ATP [cytosol] + Gly-Cys [extracellular space] + H2O [cytosol] => ADP [cytosol] + Gly-Cys [cytosol] + Phosphate [cytosol]. Gly-Cys ABC transporters, no gene assigned.
- ATP [cytosol] + Gly-Gln [extracellular space] + H2O [cytosol] => ADP [cytosol] + Gly-Gln [cytosol] + H+ [cytosol] + Phosphate [cytosol]. Dipeptide transport via ABC system gly-gln, no gene assigned.
- ATP [cytosol] + Glycine-glycine-glutamine tripeptide [extracellular space] + H2O [cytosol] => ADP [cytosol] + Glycine-glycine-glutamine tripeptide [cytosol] + H+ [cytosol] + Phosphate [cytosol]. Tripeptide transport, no gene assigned.
- ATP [cytosol] + Gly-Leu [extracellular space] + H2O [cytosol] => ADP [cytosol] + Gly-Leu [cytosol] + Phosphate [cytosol]. Gly-Leu ABC transporters, no gene assigned.
- ATP [cytosol] + Gly-Met [extracellular space] + H2O [cytosol] => ADP [cytosol] + Gly-Met [cytosol] + H+ [cytosol] + Phosphate [cytosol]. Dipeptide transport via ABC system gly-met, no gene assigned.
- ATP [cytosol] + Gly-Phe [extracellular space] + H2O [cytosol] => ADP [cytosol] + Gly-Phe [cytosol] + Phosphate [cytosol]. Gly-Phe ABC transporters, no gene assigned.
- ATP [cytosol] + Gly-Tyr [extracellular space] + H2O [cytosol] => ADP [cytosol] + Gly-Tyr [cytosol] + Phosphate [cytosol]. Gly-Try ABC transporters, no gene assigned.
- GMP [extracellular space] + H+ [extracellular space] => GMP [cytosol] + H+ [cytosol]. GMP transport inout via proton symport, no gene assigned.
- ATP [cytosol] + Reduced glutathione [extracellular space] + H2O [cytosol] => ADP [cytosol] + Reduced glutathione [cytosol] + H+ [cytosol] + Phosphate [cytosol]. Glutathione transport, encoded by NP_bin_25_GM000460 or NP_bin_25_GM000821.
- Hydrogen sulfide [cytosol] <=> Hydrogen sulfide [extracellular space]. H2s transport (diffusion), spontaneous (no gene).
- ATP [cytosol] + H2O [cytosol] + Bicarbonate [extracellular space] => ADP [cytosol] + H+ [cytosol] + Bicarbonate [cytosol] + Phosphate [cytosol]. Bicarbonate transport via ABC, encoded by NP_bin_25_GM001653 and NP_bin_25_GM001655.
- ATP [cytosol] + H2O [cytosol] + L-Histidine [extracellular space] => ADP [cytosol] + H+ [cytosol] + L-Histidine [cytosol] + Phosphate [cytosol]. L-histidine transport via ABC system (EC 3.6.3.21), encoded by NP_bin_25_GM000460 or NP_bin_25_GM001127 or NP_bin_25_GM001526.
- H+ [extracellular space] + Hydroquinone [extracellular space] <=> H+ [cytosol] + Hydroquinone [cytosol]. Hydroquinone transport inout via proton symport, no gene assigned.
- ATP [cytosol] + H2O [cytosol] + L-Isoleucine [extracellular space] => ADP [cytosol] + H+ [cytosol] + L-Isoleucine [cytosol] + Phosphate [cytosol]. L-isoleucine transport via ABC system, encoded by NP_bin_25_GM000460 or NP_bin_25_GM001127 or NP_bin_25_GM001526 or (NP_bin_25_GM000385 and NP_bin_25_GM000386 and NP_bin_25_GM001036 and NP_bin_25_GM001037 and NP_bin_25_GM001038).
- ATP [cytosol] + H2O [cytosol] + Myo-Inositol [extracellular space] => ADP [cytosol] + H+ [cytosol] + Myo-Inositol [cytosol] + Phosphate [cytosol]. Inositol transport in via ABC transport, encoded by NP_bin_25_GM001772.
- ATP [cytosol] + H2O [cytosol] + Lactose [extracellular space] => ADP [cytosol] + H+ [cytosol] + Lactose [cytosol] + Phosphate [cytosol]. Lactose transport via ABC system (import), encoded by NP_bin_25_GM000372 or (NP_bin_25_GM000313 and NP_bin_25_GM001798) or (NP_bin_25_GM000053 and NP_bin_25_GM000885 and NP_bin_25_GM000983).
- L-Cysteate [extracellular space] + ATP [cytosol] + H2O [cytosol] => L-Cysteate [cytosol] + ADP [cytosol] + H+ [cytosol] + Phosphate [cytosol]. Cysteate transport via ABC system, encoded by NP_bin_25_GM001655.
- ATP [cytosol] + H2O [cytosol] + L-Leucine [extracellular space] => ADP [cytosol] + H+ [cytosol] + L-Leucine [cytosol] + Phosphate [cytosol]. L-leucine transport via ABC system, encoded by NP_bin_25_GM000460 or NP_bin_25_GM001127 or NP_bin_25_GM001526 or (NP_bin_25_GM000385 and NP_bin_25_GM000386 and NP_bin_25_GM001036 and NP_bin_25_GM001037 and NP_bin_25_GM001038).
- L-Leucine [periplasm] + Sodium [periplasm] <=> L-Leucine [cytosol] + Sodium [cytosol]. L-leucine transport in via sodium symport, no gene assigned.
- H+ [extracellular space] + Lipoate [extracellular space] => H+ [cytosol] + Lipoate [cytosol]. Lipoate transport via proton symport, encoded by NP_bin_25_GM000336.
- ATP [cytosol] + H2O [cytosol] + Laminaribiose [extracellular space] => ADP [cytosol] + H+ [cytosol] + Laminaribiose [cytosol] + Phosphate [cytosol]. Laminoribiose transport via ABC-transporter, encoded by (NP_bin_25_GM000483 and NP_bin_25_GM001414) or (NP_bin_25_GM001215 and NP_bin_25_GM001216 and NP_bin_25_GM001217).
- ATP [cytosol] + H2O [cytosol] + Lysine-glutamine-glycine tripeptide [extracellular space] => ADP [cytosol] + H+ [cytosol] + Lysine-glutamine-glycine tripeptide [cytosol] + Phosphate [cytosol]. Tripeptide transport, no gene assigned.
- ATP [cytosol] + H2O [cytosol] + Maltoheptaose [extracellular space] => ADP [cytosol] + H+ [cytosol] + Maltoheptaose [cytosol] + Phosphate [cytosol]. MALTHPabc, encoded by NP_bin_25_GM001054 and NP_bin_25_GM001448 and NP_bin_25_GM001772.
- ATP [cytosol] + H2O [cytosol] + Maltohexaose [extracellular space] => ADP [cytosol] + H+ [cytosol] + Maltohexaose [cytosol] + Phosphate [cytosol]. Maltohexaose transport via ABC system, encoded by NP_bin_25_GM001215 and NP_bin_25_GM001716.
- ATP [cytosol] + H2O [cytosol] + Maltotriose [extracellular space] => ADP [cytosol] + H+ [cytosol] + Maltotriose [cytosol] + Phosphate [cytosol]. Maltotriose transport via ABC system (EC 3.6.3), encoded by (NP_bin_25_GM001215 and NP_bin_25_GM001217) or (NP_bin_25_GM001215 and NP_bin_25_GM001716) or (NP_bin_25_GM001215 and NP_bin_25_GM001216 and NP_bin_25_GM001217).
- ATP [cytosol] + H2O [cytosol] + Maltose [extracellular space] => ADP [cytosol] + H+ [cytosol] + Maltose [cytosol] + Phosphate [cytosol]. Maltose transport via ABC system (EC 3.6.3.19), encoded by NP_bin_25_GM000372 or NP_bin_25_GM001215 or NP_bin_25_GM001716 or (NP_bin_25_GM000273 and NP_bin_25_GM000312) or (NP_bin_25_GM000893 and NP_bin_25_GM000894) or (NP_bin_25_GM001215 and NP_bin_25_GM001217) or (NP_bin_25_GM001054 and NP_bin_25_GM001448 and NP_bin_25_GM001772) or (NP_bin_25_GM001215 and NP_bin_25_GM001216 and NP_bin_25_GM001217).
- ATP [cytosol] + H2O [cytosol] + Melibiose [extracellular space] => ADP [cytosol] + H+ [cytosol] + Melibiose [cytosol] + Phosphate [cytosol]. Melibiose transport via ABC system (import), encoded by NP_bin_25_GM001215 and NP_bin_25_GM001216 and NP_bin_25_GM001217.
- ATP [cytosol] + H2O [cytosol] + D-Methionine [extracellular space] => ADP [cytosol] + H+ [cytosol] + D-Methionine [cytosol] + Phosphate [cytosol]. D-methionine transport via ABC system, encoded by NP_bin_25_GM000286 or NP_bin_25_GM000460.
- ATP [cytosol] + H2O [cytosol] + L Methionine S oxide [extracellular space] => ADP [cytosol] + H+ [cytosol] + L Methionine S oxide [cytosol] + Phosphate [cytosol]. L methionine S oxide transport via ABC system, encoded by NP_bin_25_GM000460.
- ATP [cytosol] + H2O [cytosol] + L-Methionine [extracellular space] => ADP [cytosol] + H+ [cytosol] + L-Methionine [cytosol] + Phosphate [cytosol]. L-methionine transport via ABC system, encoded by NP_bin_25_GM000286 or NP_bin_25_GM000460 or NP_bin_25_GM001127 or NP_bin_25_GM001526.
- Magnesium [cytosol] <=> Magnesium [extracellular space]. Magnesium transport in/out via permease (no H+), encoded by NP_bin_25_GM000427 or NP_bin_25_GM000909.
- ATP [cytosol] + H2O [cytosol] + Manganese [extracellular space] => ADP [cytosol] + H+ [cytosol] + Manganese [cytosol] + Phosphate [cytosol]. Manganese transport via ABC system (EC 3.6.3.35), encoded by NP_bin_25_GM000134 or NP_bin_25_GM000135 or NP_bin_25_GM001724.
- ATP [cytosol] + H2O [cytosol] + Methanesulfonate [extracellular space] => ADP [cytosol] + H+ [cytosol] + Methanesulfonate [cytosol] + Phosphate [cytosol]. Methanesulfonate transport via ABC system, encoded by NP_bin_25_GM001655.
- ATP [cytosol] + H2O [cytosol] + Proline-histidine-glutamine tripeptide [extracellular space] => ADP [cytosol] + H+ [cytosol] + Phosphate [cytosol] + Proline-histidine-glutamine tripeptide [cytosol]. Tripeptide Opp3 transport, encoded by NP_bin_25_GM000569 and NP_bin_25_GM001414.
- ATP [cytosol] + H2O [cytosol] + L-Proline [extracellular space] => ADP [cytosol] + H+ [cytosol] + Phosphate [cytosol] + L-Proline [cytosol]. L-proline transport via ABC system, encoded by NP_bin_25_GM000460 or NP_bin_25_GM001127 or NP_bin_25_GM001526.
- ATP [cytosol] + H2O [cytosol] + Putrescine [extracellular space] => ADP [cytosol] + H+ [cytosol] + Phosphate [cytosol] + Putrescine [cytosol]. Putrescine transport via ABC system (EC 3.6.3.31), encoded by NP_bin_25_GM000364 or NP_bin_25_GM001494 or NP_bin_25_GM001772 or (NP_bin_25_GM000155 and NP_bin_25_GM001662) or (NP_bin_25_GM000154 and NP_bin_25_GM000155 and NP_bin_25_GM001772) or (NP_bin_25_GM001494 and NP_bin_25_GM001495 and NP_bin_25_GM001496 and NP_bin_25_GM001497).
- H+ [extracellular space] + Riboflavin C17H20N4O6 [extracellular space] => H+ [cytosol] + Riboflavin C17H20N4O6 [cytosol]. Riboflavin transport in via proton symport, encoded by NP_bin_25_GM001398.
- ATP [cytosol] + H2O [cytosol] + L-Rhamnose [extracellular space] => ADP [cytosol] + H+ [cytosol] + Phosphate [cytosol] + L-Rhamnose [cytosol]. L-rhamnose transport (ATP-dependent), encoded by NP_bin_25_GM000079 and NP_bin_25_GM000080 and NP_bin_25_GM000477 and NP_bin_25_GM000483 and NP_bin_25_GM001258.
- ATP [cytosol] + H2O [cytosol] + Serine-glutamine-glycine tripeptide [extracellular space] => ADP [cytosol] + H+ [cytosol] + Phosphate [cytosol] + Serine-glutamine-glycine tripeptide [cytosol]. Tripeptide transport, encoded by NP_bin_25_GM000569 and NP_bin_25_GM001414.
- ATP [cytosol] + H2O [cytosol] + Iron bound extracellular staphyloferrin A [extracellular space] => ADP [cytosol] + Fe2+ [cytosol] + H+ [cytosol] + Phosphate [cytosol] + Staphyloferrin A [cytosol]. Siderophore Mediated Iron Acquisition: Staphyloferrin B transport via ABC, encoded by NP_bin_25_GM001234.
- ATP [cytosol] + H2O [cytosol] + Staphyloferrin A [cytosol] => ADP [cytosol] + H+ [cytosol] + Phosphate [cytosol] + Staphyloferrin A [extracellular space]. Siderophore Mediated Iron Acquisition: Staphyloferrin A export, encoded by NP_bin_25_GM001234.
- ATP [cytosol] + H2O [cytosol] + Spermidine [extracellular space] => ADP [cytosol] + H+ [cytosol] + Phosphate [cytosol] + Spermidine [cytosol]. Spermidine transport via ABC system (EC 3.6.3.31), encoded by NP_bin_25_GM001494 or NP_bin_25_GM001496 or (NP_bin_25_GM000155 and NP_bin_25_GM001662) or (NP_bin_25_GM000154 and NP_bin_25_GM000155 and NP_bin_25_GM001772).
- ATP [cytosol] + H2O [cytosol] + Sucrose [periplasm] => ADP [cytosol] + H+ [cytosol] + Phosphate [cytosol] + Sucrose [cytosol]. Sucrose ABC transporter (periplasm), encoded by NP_bin_25_GM000792 and NP_bin_25_GM000793 and NP_bin_25_GM001716.
- ATP [cytosol] + H2O [cytosol] + Sulfate [extracellular space] => ADP [cytosol] + H+ [cytosol] + Phosphate [cytosol] + Sulfate [cytosol]. Sulfate transport via ABC system (EC 3.6.3.25), encoded by NP_bin_25_GM001772.
- Sulfur [extracellular space] <=> Sulfur [cytosol]. Sulfur diffusion, spontaneous (no gene).
- ATP [cytosol] + H2O [cytosol] + Taurine [extracellular space] => ADP [cytosol] + H+ [cytosol] + Phosphate [cytosol] + Taurine [cytosol]. Taurine transport via ABC system (EC 3.6.3.36), encoded by NP_bin_25_GM000839 or NP_bin_25_GM001655.
- ATP [cytosol] + H2O [cytosol] + Trehalose [extracellular space] => ADP [cytosol] + H+ [cytosol] + Phosphate [cytosol] + Trehalose [cytosol]. Trehalose  transport via ABC system, encoded by (NP_bin_25_GM001215 and NP_bin_25_GM001217) or (NP_bin_25_GM001054 and NP_bin_25_GM001448 and NP_bin_25_GM001772).
- H+ [extracellular space] + L-Tryptophan [extracellular space] => H+ [cytosol] + L-Tryptophan [cytosol]. L tryptophan reversible transport via proton symport, encoded by NP_bin_25_GM000035.
- ATP [cytosol] + H2O [cytosol] + L-Valine [extracellular space] => ADP [cytosol] + H+ [cytosol] + Phosphate [cytosol] + L-Valine [cytosol]. L-valine transport via ABC system, encoded by NP_bin_25_GM000460 or NP_bin_25_GM001127 or NP_bin_25_GM001526 or (NP_bin_25_GM000385 and NP_bin_25_GM000386 and NP_bin_25_GM001036 and NP_bin_25_GM001037 and NP_bin_25_GM001038).
- ATP [cytosol] + H2O [cytosol] + Xylotriose [extracellular space] => ADP [cytosol] + H+ [cytosol] + Phosphate [cytosol] + Xylotriose [cytosol]. Xylotriose ABC transport, encoded by NP_bin_25_GM000053 and NP_bin_25_GM000980 and NP_bin_25_GM000982 and NP_bin_25_GM000983 and NP_bin_25_GM000984.
- ATP [cytosol] + H2O [cytosol] + Xylan (4 backbone units, 1 glcur side chain) [extracellular space] => ADP [cytosol] + H+ [cytosol] + Phosphate [cytosol] + Xylan (4 backbone units, 1 glcur side chain) [cytosol]. Oligo-xylan ABC transport, encoded by (NP_bin_25_GM000053 and NP_bin_25_GM000980 and NP_bin_25_GM000982 and NP_bin_25_GM000983 and NP_bin_25_GM000984) or (NP_bin_25_GM000079 and NP_bin_25_GM000080 and NP_bin_25_GM000483 and NP_bin_25_GM001258 and NP_bin_25_GM001259).
- ATP [cytosol] + H2O [cytosol] + Xylobiose [extracellular space] => ADP [cytosol] + H+ [cytosol] + Phosphate [cytosol] + Xylobiose [cytosol]. Xylobiose ABC transport, encoded by NP_bin_25_GM000053 and NP_bin_25_GM000980 and NP_bin_25_GM000982 and NP_bin_25_GM000983 and NP_bin_25_GM000984.
- ATP [cytosol] + H2O [cytosol] + D-Xylose [extracellular space] => ADP [cytosol] + H+ [cytosol] + Phosphate [cytosol] + D-Xylose [cytosol]. D-xylose transport via ABC system, encoded by (NP_bin_25_GM000160 and NP_bin_25_GM000161) or (NP_bin_25_GM000053 and NP_bin_25_GM000980 and NP_bin_25_GM000982 and NP_bin_25_GM000983 and NP_bin_25_GM000984) or (NP_bin_25_GM000079 and NP_bin_25_GM000080 and NP_bin_25_GM000483 and NP_bin_25_GM001258 and NP_bin_25_GM001259).
- H+ [extracellular space] + D-Xylose [extracellular space] => H+ [cytosol] + D-Xylose [cytosol]. D-xylose transport in via proton symport, encoded by NP_bin_25_GM000306.
- ATP [cytosol] + H2O [cytosol] + Zinc [extracellular space] => ADP [cytosol] + H+ [cytosol] + Phosphate [cytosol] + Zinc [cytosol]. Zinc transport via ABC system (EC 3.6.3.5), encoded by NP_bin_25_GM000483 or NP_bin_25_GM001509.
- R Acetoin [extracellular space] + ATP [cytosol] + H2O [cytosol] => R Acetoin [cytosol] + ADP [cytosol] + H+ [cytosol] + Phosphate [cytosol]. Acetoin transport via ABC system, encoded by NP_bin_25_GM000334 or (NP_bin_25_GM000747 and NP_bin_25_GM001369).
- R Acetoin [cytosol] + ATP [cytosol] + H2O [cytosol] => R Acetoin [extracellular space] + ADP [cytosol] + H+ [cytosol] + Phosphate [cytosol]. Acetoin efflux  via ABC system, encoded by NP_bin_25_GM000747 and NP_bin_25_GM001369.
- Co2+ [cytosol] <=> Co2+ [extracellular space]. Cobalt (Co+2) transport via diffusion (extracellular to cytoplasm), encoded by NP_bin_25_GM000427.
- ATP [cytosol] + Co2+ [extracellular space] + H2O [cytosol] => ADP [cytosol] + Co2+ [cytosol] + H+ [cytosol] + Phosphate [cytosol]. Cobalt transport via ABC system, encoded by NP_bin_25_GM000483 or NP_bin_25_GM000693 or (NP_bin_25_GM000323 and NP_bin_25_GM000324 and NP_bin_25_GM000325).
- ATP [cytosol] + H2O [cytosol] + D-Ribose [extracellular space] => ADP [cytosol] + H+ [cytosol] + Phosphate [cytosol] + D-Ribose [cytosol]. D-ribose transport via ABC system (EC 3.6.3.17), encoded by NP_bin_25_GM000160 or NP_bin_25_GM000161 or NP_bin_25_GM000372 or NP_bin_25_GM001756 or (NP_bin_25_GM000160 and NP_bin_25_GM001341) or (NP_bin_25_GM000160 and NP_bin_25_GM001756) or (NP_bin_25_GM000273 and NP_bin_25_GM000312) or (NP_bin_25_GM001054 and NP_bin_25_GM001448 and NP_bin_25_GM001772).
- ATP [cytosol] + H2O [cytosol] + D-Ribose [cytosol] => ADP [cytosol] + H+ [cytosol] + Phosphate [cytosol] + D-Ribose [extracellular space]. D ribose transport out via ABC system, encoded by NP_bin_25_GM000160 and NP_bin_25_GM001341.
Boundary reactions, extracellular space, both ways: Coenzyme A.
Boundary reactions, extracellular space, leaves the system: Folate.

Subsystem: Transport